# Metabolic pathways - Leuconostoc mesenteroides subsp. mesenteroides ATCC 8293 (part 4 of 4)
KEGG pathway lme01100
Organism: Leuconostoc mesenteroides subsp. mesenteroides ATCC 8293 (Prokaryotes > Bacteria > Bacilli > Leuconostoc)
The steps and any description are KEGG's general ones. This genome's genes are matched to them by orthology.

Further reactions:
  O-Succinyl-L-homoserine <=> 2-Oxobutanoate. O-Succinyl-L-homoserine + H2O <=> 2-Oxobutanoate + Succinate + Ammonia (R00999, EC 2.5.1.48). Catalysed by cystathionine gamma-synthase: LEUM_1237, LEUM_1805.
  O-Succinyl-L-homoserine <=> L-Homocysteine. O-Succinyl-L-homoserine + Hydrogen sulfide <=> L-Homocysteine + Succinate (R01288, EC 2.5.1.48). Catalysed by cystathionine gamma-synthase: LEUM_1237, LEUM_1805.
  Nicotinate D-ribonucleotide <=> Nicotinate. Nicotinate D-ribonucleotide + Diphosphate + ADP + Orthophosphate <=> Nicotinate + 5-Phospho-alpha-D-ribose 1-diphosphate + ATP + H2O + H+ (R01724, EC 6.3.4.21). Catalysed by nicotinate phosphoribosyltransferase: LEUM_1540.
  NAD+ <=> NADP+. ATP + NAD+ <=> ADP + NADP+ (R00104, EC 2.7.1.23). Catalysed by NAD+ kinase: LEUM_0679.
  NAD+ <=> Nicotinamide. NAD+ + Histone N6-acetyl-L-lysine + H2O <=> Nicotinamide + Histone-L-lysine + O-Acetyl-ADP-ribose + H+ (R10633, EC 2.3.1.286). Catalysed by NAD-dependent protein deacetylase/lipoamidase: LEUM_0337.
  NAD+ <=> Nicotinamide. NAD+ + Protein N6-acetyl-L-lysine + H2O <=> Nicotinamide + Protein lysine + O-Acetyl-ADP-ribose + H+ (R10634, EC 2.3.1.286). Catalysed by NAD-dependent protein deacetylase/lipoamidase: LEUM_0337.
  dGDP <=> dGTP. dGTP + Pyruvate <=> dGDP + Phosphoenolpyruvate (R01858, EC 2.7.1.40). Catalysed by pyruvate kinase: LEUM_0775.
  dGDP <=> dGMP. ATP + dGMP <=> ADP + dGDP (R02090, EC 2.7.4.8). Catalysed by guanylate kinase: LEUM_1713, LEUM_1839.
  dCDP <=> dCMP. ATP + dCMP <=> ADP + dCDP (R01665, EC 2.7.4.25). Catalysed by CMP/dCMP kinase: LEUM_1293.
  L-Alanine <=> D-Alanine (R00401, EC 5.1.1.1). Catalysed by alanine racemase: LEUM_0422, LEUM_1812, LEUM_1941.
  Oxalate <=> Oxalyl-CoA. ATP + Oxalate + CoA <=> AMP + Diphosphate + Oxalyl-CoA (R01558, EC 6.2.1.8). Catalysed by oxalate---CoA ligase: LEUM_1150.
  4-Guanidinobutanoate <=> 4-Aminobutanoate. L-Arginine + 4-Aminobutanoate <=> L-Ornithine + 4-Guanidinobutanoate (R01989, EC 2.1.4.1). Catalysed by glycine amidinotransferase: LEUM_0821.
  Indole <=> L-Tryptophan. L-Serine + Indole <=> L-Tryptophan + H2O (R00674, EC 4.2.1.20). Catalysed by tryptophan synthase alpha chain: LEUM_1172; tryptophan synthase beta chain: LEUM_1176.
  Pyridoxamine phosphate <=> Pyridoxamine. ATP + Pyridoxamine <=> ADP + Pyridoxamine phosphate (R02493, EC 2.7.1.35). Catalysed by pyridoxine kinase: LEUM_0096, LEUM_0750.
  D-Gluconic acid <=> 6-Phospho-D-gluconate. ATP + D-Gluconic acid <=> ADP + 6-Phospho-D-gluconate (R01737, EC 2.7.1.12). Catalysed by gluconokinase: LEUM_0552.
  2-Dehydro-3-deoxy-D-gluconate <=> (4S)-4,6-Dihydroxy-2,5-dioxohexanoate. 2-Dehydro-3-deoxy-D-gluconate + NAD+ <=> (4S)-4,6-Dihydroxy-2,5-dioxohexanoate + NADH + H+ (R01542, EC 1.1.1.127). Catalysed by 2-dehydro-3-deoxy-D-gluconate 5-dehydrogenase: LEUM_0922.
  O-Phospho-L-serine <=> L-Cysteine. O-Phospho-L-serine + Hydrogen sulfide <=> L-Cysteine + Orthophosphate (R07274, EC 2.5.1.47). Catalysed by cysteine synthase: LEUM_1287.
  Thiamine <=> 5-(2-Hydroxyethyl)-4-methylthiazole + 4-Amino-5-hydroxymethyl-2-methylpyrimidine. Thiamine + H2O <=> 4-Amino-5-hydroxymethyl-2-methylpyrimidine + 5-(2-Hydroxyethyl)-4-methylthiazole + H+ (R02133, EC 3.5.99.2). Catalysed by thiaminase (transcriptional activator TenA): LEUM_1546.
  4-Amino-5-aminomethyl-2-methylpyrimidine <=> 4-Amino-5-hydroxymethyl-2-methylpyrimidine. 4-Amino-5-aminomethyl-2-methylpyrimidine + H2O <=> 4-Amino-5-hydroxymethyl-2-methylpyrimidine + Ammonia (R09993, EC 3.5.99.2). Catalysed by thiaminase (transcriptional activator TenA): LEUM_1546.
  Thymidine <=> dTMP. ATP + Thymidine <=> ADP + dTMP (R01567, EC 2.7.1.21). Catalysed by thymidine kinase: LEUM_1785.
  7,8-Diaminononanoate <=> 8-Amino-7-(carboxyamino)nonanoate. 7,8-Diaminononanoate + CO2 <=> 8-Amino-7-(carboxyamino)nonanoate (R12933, EC 6.3.3.3). Catalysed by dethiobiotin synthetase: LEUM_0304.
  Biotin <=> Biotinyl-5'-AMP. ATP + Biotin <=> Diphosphate + Biotinyl-5'-AMP (R01074, EC 6.3.4.15). Catalysed by BirA family transcriptional regulator, biotin operon repressor / biotin---[acetyl-CoA-carboxylase] ligase: LEUM_0301, LEUM_0518.
  Biotinyl-5'-AMP <=> Holo-[carboxylase]. Biotinyl-5'-AMP + Apo-[carboxylase] <=> AMP + Holo-[carboxylase] (R05145, EC 6.3.4.15). Catalysed by BirA family transcriptional regulator, biotin operon repressor / biotin---[acetyl-CoA-carboxylase] ligase: LEUM_0301, LEUM_0518.
  Allantoate <=> (S)-Ureidoglycine. Allantoate + H2O <=> (S)-Ureidoglycine + Ammonia + CO2 (R02423, EC 3.5.3.9). Catalysed by allantoate deiminase: LEUM_1154.
  HCO3- <=> CO2. HCO3- + H+ <=> CO2 + H2O (R10092, EC 4.2.1.1). Catalysed by carbonic anhydrase: LEUM_2073.
  Maltose <=> D-Glucose. Maltose + Orthophosphate <=> D-Glucose + beta-D-Glucose 1-phosphate (R01555, EC 2.4.1.8). Catalysed by maltose phosphorylase: LEUM_0894, LEUM_0995.
  Tetrahydrobiopterin <=> 7,8-Dihydrobiopterin. Tetrahydrobiopterin + NADP+ <=> 7,8-Dihydrobiopterin + NADPH + H+ (R11765, EC 1.5.1.3). Catalysed by dihydrofolate reductase: LEUM_0757.
  Naringenin <=> Naringenin 7-O-beta-D-glucoside. Naringenin 7-O-beta-D-glucoside + H2O <=> Naringenin + beta-D-Glucose (R13081, EC 3.2.1.21). Catalysed by beta-glucosidase: LEUM_0875.
  (S)-4-Hydroxymandelonitrile <=> Dhurrin. Dhurrin + H2O <=> (S)-4-Hydroxymandelonitrile + beta-D-Glucose (R10035, EC 3.2.1.21). Catalysed by beta-glucosidase: LEUM_0875.
  Reduced FMN <=> FMN. Reduced FMN + NADP+ <=> FMN + NADPH + H+ (R05706, EC 1.5.1.39). Catalysed by FMN reductase [NAD(P)H]: LEUM_1770.
  5-Oxoproline <=> L-Glutamate. ATP + 5-Oxoproline + 2 H2O <=> ADP + Orthophosphate + L-Glutamate (R00251, EC 3.5.2.9). Catalysed by 5-oxoprolinase (ATP-hydrolysing) subunit A: LEUM_0986.
  Propanoate <=> Propanoyl phosphate. ATP + Propanoate <=> ADP + Propanoyl phosphate (R01353, EC 2.7.2.1). Catalysed by acetate kinase: LEUM_0469, LEUM_1280.
  myo-Inositol 4-phosphate <=> myo-Inositol. myo-Inositol 4-phosphate + H2O <=> myo-Inositol + Orthophosphate (R01186, EC 3.1.3.25). Catalysed by myo-inositol-1(or 4)-monophosphatase: LEUM_1343.
  Putrescine <=> N-Acetylputrescine. Acetyl-CoA + Putrescine <=> CoA + N-Acetylputrescine (R01154, EC 2.3.1.57). Catalysed by diamine N-acetyltransferase: LEUM_0565.
  3,4-Dihydroxymandelaldehyde <=> 3,4-Dihydroxyphenylethyleneglycol. 3,4-Dihydroxyphenylethyleneglycol + NAD+ <=> 3,4-Dihydroxymandelaldehyde + NADH + H+ (R04880, EC 1.1.1.1). Catalysed by acetaldehyde dehydrogenase / alcohol dehydrogenase: LEUM_0146; alcohol dehydrogenase, propanol-preferring: LEUM_1919.
  3'-Phosphoadenylyl sulfate <=> Adenylyl sulfate. 3'-Phosphoadenylyl sulfate + H2O <=> Adenylyl sulfate + Orthophosphate (R00508, EC 3.1.3.7). Catalysed by bifunctional oligoribonuclease and PAP phosphatase NrnA: LEUM_1585.
  D-Galactose <=> D-Tagatose (R13545, EC 5.3.1.4). Catalysed by L-arabinose isomerase: LEUM_0852.
  UDP-L-arabinose <=> UDP-L-arabinofuranose (R09009, EC 5.4.99.9). Catalysed by UDP-galactopyranose mutase: LEUM_1402.
  Arabinan <=> L-Arabinose. Arabinan + H2O <=> Arabinan + L-Arabinose (R01762, EC 3.2.1.55). Catalysed by alpha-L-arabinofuranosidase: LEUM_0890.
  Lactose <=> alpha-D-Glucose + D-Galactose. Lactose + H2O <=> alpha-D-Glucose + D-Galactose (R01678, EC 3.2.1.23). Catalysed by beta-galactosidase: LEUM_1316.
  Raffinose <=> Sucrose. Raffinose + H2O <=> D-Galactose + Sucrose (R01103, EC 3.2.1.22). Catalysed by alpha-galactosidase: LEUM_0882.
  Raffinose <=> Melibiose. Raffinose + H2O <=> Melibiose + D-Fructose (R02410, EC 3.2.1.26). Catalysed by beta-fructofuranosidase: LEUM_0289.
  Melibiose <=> D-Glucose. Melibiose + H2O <=> D-Galactose + D-Glucose (R01101, EC 3.2.1.22). Catalysed by alpha-galactosidase: LEUM_0882.
  Stachyose <=> D-Gal alpha 1->6D-Gal alpha 1->6D-Glucose. Stachyose + H2O <=> D-Gal alpha 1->6D-Gal alpha 1->6D-Glucose + D-Fructose (R03635, EC 3.2.1.26). Catalysed by beta-fructofuranosidase: LEUM_0289.
  D-Gal alpha 1->6D-Gal alpha 1->6D-Glucose <=> D-Galactose. D-Gal alpha 1->6D-Gal alpha 1->6D-Glucose + H2O <=> D-Galactose + Melibiose (R05549, EC 3.2.1.22). Catalysed by alpha-galactosidase: LEUM_0882.
  Raffinose <=> Stachyose. Stachyose + H2O <=> Raffinose + D-Galactose (R03634, EC 3.2.1.22). Catalysed by alpha-galactosidase: LEUM_0882.
  sn-Glycerol 3-phosphate <=> Glycerone phosphate. sn-Glycerol 3-phosphate + NAD+ <=> Glycerone phosphate + NADH + H+ (R00842, EC 1.1.1.94). Catalysed by glycerol-3-phosphate dehydrogenase (NAD(P)+): LEUM_0598.
  sn-Glycerol 3-phosphate <=> Glycerone phosphate. sn-Glycerol 3-phosphate + NADP+ <=> Glycerone phosphate + NADPH + H+ (R00844, EC 1.1.1.94). Catalysed by glycerol-3-phosphate dehydrogenase (NAD(P)+): LEUM_0598.
  sn-Glycerol 3-phosphate <=> 1-Acyl-sn-glycerol 3-phosphate. Acyl phosphate + sn-Glycerol 3-phosphate <=> 1-Acyl-sn-glycerol 3-phosphate + Orthophosphate (R12241, EC 2.3.1.275). Catalysed by acyl phosphate:glycerol-3-phosphate acyltransferase: LEUM_1365.
  1,2-Diacyl-sn-glycerol <=> Phosphatidate. ATP + 1,2-Diacyl-sn-glycerol <=> ADP + Phosphatidate (R02240, EC 2.7.1.107). Catalysed by diacylglycerol kinase (ATP): LEUM_1578.
  Diglucosyldiacylglycerol <=> Glycerophosphoglycoglycerolipid. Phosphatidylglycerol + Diglucosyldiacylglycerol <=> 1,2-Diacyl-sn-glycerol + Glycerophosphoglycoglycerolipid (R05081, EC 2.7.8.20). Catalysed by lipoteichoic acid synthase: LEUM_0043, LEUM_0391.
  1,2-Diacyl-sn-glycerol <=> 1,2-Diacyl-3-alpha-D-glucosyl-sn-glycerol. UDP-glucose + 1,2-Diacyl-sn-glycerol <=> UDP + 1,2-Diacyl-3-alpha-D-glucosyl-sn-glycerol (R10850, EC 2.4.1.337). Catalysed by 1,2-diacylglycerol 3-alpha-glucosyltransferase: LEUM_0387.
  1,2-Diacyl-3-alpha-D-glucosyl-sn-glycerol <=> alpha-Kojibiosyldiacylglycerol. UDP-glucose + 1,2-Diacyl-3-alpha-D-glucosyl-sn-glycerol <=> UDP + alpha-Kojibiosyldiacylglycerol (R05164, EC 2.4.1.208). Catalysed by 1,2-diacylglycerol-3-alpha-glucose alpha-1,2-glucosyltransferase: LEUM_0388.
  alpha-Kojibiosyldiacylglycerol <=> Glycerophosphoglycoglycerolipid. Phosphatidylglycerol + alpha-Kojibiosyldiacylglycerol <=> 1,2-Diacyl-sn-glycerol + Glycerophosphoglycoglycerolipid (R10849, EC 2.7.8.20). Catalysed by lipoteichoic acid synthase: LEUM_0043, LEUM_0391.
  N-Acetyl-D-glucosamine 6-phosphate <=> D-Glucosamine 6-phosphate. N-Acetyl-D-glucosamine 6-phosphate + H2O <=> D-Glucosamine 6-phosphate + Acetate (R02059, EC 3.5.1.25). Catalysed by N-acetylglucosamine-6-phosphate deacetylase: LEUM_0425.
  Lactosylceramide <=> Globotriaosylceramide. H2O + Globotriaosylceramide <=> D-Galactose + Lactosylceramide (R05961, EC 3.2.1.22). Catalysed by alpha-galactosidase: LEUM_0882.
  CDP-diacylglycerol <=> Phosphatidylglycerophosphate. CDP-diacylglycerol + sn-Glycerol 3-phosphate <=> CMP + Phosphatidylglycerophosphate (R01801, EC 2.7.8.5). Catalysed by CDP-diacylglycerol---glycerol-3-phosphate 3-phosphatidyltransferase: LEUM_0583.
  Phosphatidylglycerophosphate <=> Phosphatidylglycerol. Phosphatidylglycerophosphate + H2O <=> Phosphatidylglycerol + Orthophosphate (R02029, EC 3.1.3.27). Catalysed by phosphatidylglycerophosphatase: LEUM_1741.
  Cardiolipin <=> Phosphatidylglycerol. 2 Phosphatidylglycerol <=> Cardiolipin + Glycerol (R07390, EC 2.7.8.-). Catalysed by cardiolipin synthase A/B: LEUM_0579.
  D-Glucose 6-phosphate <=> D-Glucose. ATP + D-Glucose <=> ADP + D-Glucose 6-phosphate (R00299, EC 2.7.1.2). Catalysed by glucokinase: LEUM_0676.
  D-Glucose 6-phosphate <=> D-Fructose 6-phosphate (R00771, EC 5.3.1.9). Catalysed by glucose-6-phosphate isomerase: LEUM_0355.
  Lactosylceramide <=> Glucosylceramide. Lactosylceramide + H2O <=> Glucosylceramide + D-Galactose (R03355, EC 3.2.1.23). Catalysed by beta-galactosidase: LEUM_1316.
  Cys-Gly <=> Glycine + L-Cysteine. Cys-Gly + H2O <=> L-Cysteine + Glycine (R00899, EC 3.4.11.2, 3.4.13.-). Catalysed by aminopeptidase N: LEUM_0504; dipeptidase D: LEUM_1971.
  R-S-Cysteinylglycine <=> S-Substituted L-cysteine. R-S-Cysteinylglycine + H2O <=> S-Substituted L-cysteine + Glycine (R04951, EC 3.4.11.2, 3.4.13.-). Catalysed by aminopeptidase N: LEUM_0504; dipeptidase D: LEUM_1971.
  Glutathione disulfide <=> Glutathione. 2 Glutathione + NADP+ <=> Glutathione disulfide + NADPH + H+ (R00115, EC 1.8.1.7). Catalysed by glutathione reductase (NADPH): LEUM_0806, LEUM_0947, LEUM_1019.
  Glutathione disulfide <=> Glutathione. Hydrogen peroxide + 2 Glutathione <=> Glutathione disulfide + 2 H2O (R00274, EC 1.11.1.9). Catalysed by glutathione peroxidase: LEUM_0007.
  L-Asparagine <=> L-Aspartate. L-Asparagine + H2O <=> L-Aspartate + Ammonia (R00485, EC 3.5.1.1). Catalysed by L-asparaginase: LEUM_0782.
  ITP <=> IMP. ITP + H2O <=> IMP + Diphosphate (R00720, EC 3.6.1.66). Catalysed by XTP/dITP diphosphohydrolase: LEUM_0610, LEUM_1787.
  ITP <=> IDP. ATP + IDP <=> ADP + ITP (R00722, EC 2.7.4.6). Catalysed by nucleoside-diphosphate kinase: LEUM_1571.
  Ethanol <=> Acetaldehyde. Ethanol + NAD+ <=> Acetaldehyde + NADH + H+ (R00754, EC 1.1.1.1). Catalysed by acetaldehyde dehydrogenase / alcohol dehydrogenase: LEUM_0146; alcohol dehydrogenase, propanol-preferring: LEUM_1919.
  D-Ribose <=> D-Ribose 5-phosphate. ATP + D-Ribose <=> ADP + D-Ribose 5-phosphate (R01051, EC 2.7.1.15). Catalysed by ribokinase: LEUM_0691, LEUM_0794.
  ADP-ribose <=> D-Ribose 5-phosphate. ADP-ribose + H2O <=> AMP + D-Ribose 5-phosphate (R01054, EC 3.6.1.13, 3.6.1.-). Catalysed by ADP-ribose diphosphatase: LEUM_0704.
  Butanal <=> Butanoyl-CoA. Butanal + CoA + NAD+ <=> Butanoyl-CoA + NADH + H+ (R01172, EC 1.2.1.10). Catalysed by acetaldehyde dehydrogenase / alcohol dehydrogenase: LEUM_0146.
  O-Acetyl-L-homoserine <=> L-Homocysteine. O-Acetyl-L-homoserine + Hydrogen sulfide <=> L-Homocysteine + Acetate (R01287, EC 2.5.1.49). Catalysed by O-acetylhomoserine (thiol)-lyase: LEUM_1799.
  L-Asparagine <=> 2-Oxosuccinamate. L-Asparagine + 2-Oxo acid <=> 2-Oxosuccinamate + L-Amino acid (R01346, EC 2.6.1.14). Catalysed by asparagine---oxo-acid transaminase: LEUM_0990, LEUM_1382.
  2-Oxosuccinamate <=> Oxaloacetate. 2-Oxosuccinamate + H2O <=> Oxaloacetate + Ammonia (R00348, EC 3.5.1.3). Catalysed by omega-amidase: LEUM_0017.
  1,4-beta-D-Xylan <=> D-Xylose. D-Xylose + 1,4-beta-D-Xylan <=> 1,4-beta-D-Xylan + H2O (R01433, EC 3.2.1.37). Catalysed by xylan 1,4-beta-xylosidase: LEUM_0848.
  D-Xylose <=> D-Xylulose (R01432, EC 5.3.1.5). Catalysed by xylose isomerase: LEUM_0130.
  O-Acetyl-L-homoserine <=> L-Homoserine. Acetyl-CoA + L-Homoserine <=> CoA + O-Acetyl-L-homoserine (R01776, EC 2.3.1.31). Catalysed by homoserine O-succinyltransferase/O-acetyltransferase: LEUM_1806.
  O-Acetyl-L-homoserine <=> L-Homocysteine. O-Acetyl-L-homoserine + Thiosulfate + Thioredoxin + H+ <=> L-Homocysteine + Sulfite + Thioredoxin disulfide + Acetate (R02026). Catalysed by cystathionine gamma-synthase: LEUM_1237, LEUM_1805; O-acetylhomoserine (thiol)-lyase: LEUM_1799.
  Nicotinamide D-ribonucleotide <=> NAD+. ATP + Nicotinamide D-ribonucleotide <=> Diphosphate + NAD+ (R00137, EC 2.7.7.1, 2.7.7.18). Catalysed by nicotinate-nucleotide adenylyltransferase: LEUM_1738; HTH-type transcriptional regulator, transcriptional repressor of NAD biosynthesis genes: LEUM_1517.
  Nicotinamide-beta-riboside <=> Nicotinamide D-ribonucleotide. ATP + Nicotinamide-beta-riboside <=> ADP + Nicotinamide D-ribonucleotide (R02324, EC 2.7.1.22). Catalysed by HTH-type transcriptional regulator, transcriptional repressor of NAD biosynthesis genes: LEUM_1517.
  Deoxycytidine <=> Deoxyuridine. Deoxycytidine + H2O <=> Deoxyuridine + Ammonia (R02485, EC 3.5.4.5). Catalysed by cytidine deaminase: LEUM_0443, LEUM_1137.
  Deoxyuridine <=> dUMP. ATP + Deoxyuridine <=> ADP + dUMP (R02099, EC 2.7.1.21). Catalysed by thymidine kinase: LEUM_1785.
  (R)-S-Lactoylglutathione <=> Methylglyoxal. (R)-S-Lactoylglutathione <=> Glutathione + Methylglyoxal (R02530, EC 4.4.1.5). Catalysed by lactoylglutathione lyase: LEUM_0601.
  beta-D-Fructose 6-phosphate <=> alpha-D-Glucose 6-phosphate. alpha-D-Glucose 6-phosphate <=> beta-D-Fructose 6-phosphate (R02740, EC 5.3.1.9). Catalysed by glucose-6-phosphate isomerase: LEUM_0355.
  2-Deoxy-D-ribose 5-phosphate <=> Deoxyribose. 2-Deoxy-D-ribose 5-phosphate + ADP <=> Deoxyribose + ATP (R02750, EC 2.7.1.15). Catalysed by ribokinase: LEUM_0691, LEUM_0794.
  3-Oxoacyl-[acyl-carrier protein] <=> (3R)-3-Hydroxyacyl-[acyl-carrier protein]. (3R)-3-Hydroxyacyl-[acyl-carrier protein] + NADP+ <=> 3-Oxoacyl-[acyl-carrier protein] + NADPH + H+ (R02767, EC 1.1.1.100). Catalysed by 3-oxoacyl-[acyl-carrier protein] reductase: LEUM_0313, LEUM_0936, LEUM_1239.
  (3R)-3-Hydroxyacyl-[acyl-carrier protein] <=> trans-2,3-Dehydroacyl-[acyl-carrier protein]. (3R)-3-Hydroxyacyl-[acyl-carrier protein] <=> trans-2,3-Dehydroacyl-[acyl-carrier protein] + H2O (R10208, EC 4.2.1.59). Catalysed by 3-hydroxyacyl-[acyl-carrier-protein] dehydratase: LEUM_0307, LEUM_0316.
  UDP-N-acetylmuramoyl-L-alanine <=> UDP-N-acetylmuramoyl-L-alanyl-D-glutamate. ATP + UDP-N-acetylmuramoyl-L-alanine + D-Glutamate <=> ADP + Orthophosphate + UDP-N-acetylmuramoyl-L-alanyl-D-glutamate (R02783, EC 6.3.2.9). Catalysed by UDP-N-acetylmuramoylalanine--D-glutamate ligase: LEUM_1496.
  UDP-N-acetylmuramoyl-L-alanyl-gamma-D-glutamyl-L-lysine <=> UDPMurNAc(oyl-L-Ala-D-gamma-Glu-L-Lys-D-Ala-D-Ala). ATP + UDP-N-acetylmuramoyl-L-alanyl-gamma-D-glutamyl-L-lysine + D-Alanyl-D-alanine <=> ADP + Orthophosphate + UDPMurNAc(oyl-L-Ala-D-gamma-Glu-L-Lys-D-Ala-D-Ala) (R04573, EC 6.3.2.10). Catalysed by UDP-N-acetylmuramoyl-tripeptide--D-alanyl-D-alanine ligase: LEUM_0452.
  UDPMurNAc(oyl-L-Ala-D-gamma-Glu-L-Lys-D-Ala-D-Ala) <=> MurAc(oyl-L-Ala-D-gamma-Glu-L-Lys-D-Ala-D-Ala)-diphospho-undecaprenol. UDPMurNAc(oyl-L-Ala-D-gamma-Glu-L-Lys-D-Ala-D-Ala) + di-trans,poly-cis-Undecaprenyl phosphate <=> UMP + MurAc(oyl-L-Ala-D-gamma-Glu-L-Lys-D-Ala-D-Ala)-diphospho-undecaprenol (R05629, EC 2.7.8.13). Catalysed by phospho-N-acetylmuramoyl-pentapeptide-transferase: LEUM_1497.
  MurAc(oyl-L-Ala-D-gamma-Glu-L-Lys-D-Ala-D-Ala)-diphospho-undecaprenol <=> Undecaprenyl-diphospho-N-acetylmuramoyl-(N-acetylglucosamine)-L-alanyl-gamma-D-glutamyl-L-lysyl-D-alanyl-D-alanine. MurAc(oyl-L-Ala-D-gamma-Glu-L-Lys-D-Ala-D-Ala)-diphospho-undecaprenol + UDP-N-acetyl-alpha-D-glucosamine <=> Undecaprenyl-diphospho-N-acetylmuramoyl-(N-acetylglucosamine)-L-alanyl-gamma-D-glutamyl-L-lysyl-D-alanyl-D-alanine + UDP (R05662, EC 2.4.1.227). Catalysed by UDP-N-acetylglucosamine--N-acetylmuramyl-(pentapeptide) pyrophosphoryl-undecaprenol N-acetylglucosamine transferase: LEUM_1495.
  Undecaprenyl-diphospho-N-acetylmuramoyl-(N-acetylglucosamine)-L-alanyl-gamma-D-glutamyl-L-lysyl-D-alanyl-D-alanine <=> Undecaprenyl-diphospho-N-acetylmuramoyl-(N-acetylglucosamine)-L-alanyl-D-isoglutaminyl-L-lysyl-D-alanyl-D-alanine. ATP + Undecaprenyl-diphospho-N-acetylmuramoyl-(N-acetylglucosamine)-L-alanyl-gamma-D-glutamyl-L-lysyl-D-alanyl-D-alanine + Ammonia <=> ADP + Orthophosphate + Undecaprenyl-diphospho-N-acetylmuramoyl-(N-acetylglucosamine)-L-alanyl-D-isoglutaminyl-L-lysyl-D-alanyl-D-alanine (R05030, EC 6.3.5.13). Catalysed by lipid II isoglutaminyl synthase (glutamine-hydrolysing): LEUM_1789; lipid II isoglutaminyl synthase (glutamine-hydrolysing): LEUM_1788.
  Undecaprenyl-diphospho-N-acetylmuramoyl-(N-acetylglucosamine)-L-alanyl-gamma-D-glutamyl-L-lysyl-D-alanyl-D-alanine <=> Undecaprenyl-diphospho-N-acetylmuramoyl-(N-acetylglucosamine)-L-alanyl-gamma-D-glutamyl-L-lysyl-(L-alanyl)-D-alanyl-D-alanine. L-Alanyl-tRNA + Undecaprenyl-diphospho-N-acetylmuramoyl-(N-acetylglucosamine)-L-alanyl-gamma-D-glutamyl-L-lysyl-D-alanyl-D-alanine <=> tRNA(Ala) + Undecaprenyl-diphospho-N-acetylmuramoyl-(N-acetylglucosamine)-L-alanyl-gamma-D-glutamyl-L-lysyl-(L-alanyl)-D-alanyl-D-alanine (R08779, EC 2.3.2.10). Catalysed by serine/alanine adding enzyme: LEUM_1773.
  Undecaprenyl-diphospho-N-acetylmuramoyl-(N-acetylglucosamine)-L-alanyl-gamma-D-glutamyl-L-lysyl-(L-alanyl)-D-alanyl-D-alanine <=> Undecaprenyl-diphospho-N-acetylmuramoyl-(N-acetylglucosamine)-L-alanyl-gamma-D-glutamyl-L-lysyl-(L-alanyl-L-alanyl)-D-alanyl-D-alanine. L-Alanyl-tRNA + Undecaprenyl-diphospho-N-acetylmuramoyl-(N-acetylglucosamine)-L-alanyl-gamma-D-glutamyl-L-lysyl-(L-alanyl)-D-alanyl-D-alanine <=> tRNA(Ala) + Undecaprenyl-diphospho-N-acetylmuramoyl-(N-acetylglucosamine)-L-alanyl-gamma-D-glutamyl-L-lysyl-(L-alanyl-L-alanyl)-D-alanyl-D-alanine (R08780, EC 2.3.2.-). Catalysed by alanine adding enzyme: LEUM_0327.
  XTP <=> Xanthosine 5'-phosphate. XTP + H2O <=> Xanthosine 5'-phosphate + Diphosphate (R02720, EC 3.6.1.66). Catalysed by XTP/dITP diphosphohydrolase: LEUM_0610, LEUM_1787.
  Pantetheine <=> Pantetheine 4'-phosphate. ATP + Pantetheine <=> ADP + Pantetheine 4'-phosphate (R02971, EC 2.7.1.33). Catalysed by type I pantothenate kinase: LEUM_1881.
  3-Mercaptolactate <=> Mercaptopyruvate. 3-Mercaptolactate + NAD+ <=> Mercaptopyruvate + NADH + H+ (R03104, EC 1.1.1.27). Catalysed by L-lactate dehydrogenase: LEUM_0076.
  UDP-N-acetylmuramoyl-L-alanine <=> UDP-N-acetylmuramate. ATP + UDP-N-acetylmuramate + L-Alanine <=> ADP + Orthophosphate + UDP-N-acetylmuramoyl-L-alanine (R03193, EC 6.3.2.8). Catalysed by UDP-N-acetylmuramate--alanine ligase: LEUM_0709.
  O-Acetyl-L-homoserine <=> L-Cystathionine. O-Acetyl-L-homoserine + L-Cysteine <=> L-Cystathionine + Acetate (R03217, EC 2.5.1.48). Catalysed by cystathionine gamma-synthase: LEUM_1237, LEUM_1805.
  2-Carboxy-2,5-dihydro-5-oxofuran-2-acetate <=> 2-Oxo-2,3-dihydrofuran-5-acetate. 2-Carboxy-2,5-dihydro-5-oxofuran-2-acetate <=> 2-Oxo-2,3-dihydrofuran-5-acetate + CO2 (R03470, EC 4.1.1.44). Catalysed by 4-carboxymuconolactone decarboxylase: LEUM_1085.
  Carbamate <=> Carbamoyl phosphate. ATP + Carbamate <=> ADP + Carbamoyl phosphate (R01395, EC 6.3.5.5). Catalysed by carbamoyl-phosphate synthase large subunit: LEUM_1207, LEUM_1370; carbamoyl-phosphate synthase small subunit: LEUM_1208, LEUM_1371.
  L-Selenocysteine <=> L-Alanine + Hydrogen selenide. L-Selenocysteine + Reduced acceptor <=> Hydrogen selenide + L-Alanine + Acceptor (R03599, EC 4.4.1.16). Catalysed by cysteine desulfurase / selenocysteine lyase: LEUM_2036.
  Glutaminyl-tRNA <=> L-Glutamyl-tRNA(Gln). Glutaminyl-tRNA + L-Glutamate + Orthophosphate + ADP <=> L-Glutamyl-tRNA(Gln) + L-Glutamine + ATP + H2O (R03905, EC 6.3.5.7). Catalysed by aspartyl-tRNA(Asn)/glutamyl-tRNA(Gln) amidotransferase subunit A: LEUM_1580; aspartyl-tRNA(Asn)/glutamyl-tRNA(Gln) amidotransferase subunit B: LEUM_1579; aspartyl-tRNA(Asn)/glutamyl-tRNA(Gln) amidotransferase subunit C: LEUM_1581.
  L-Glutamyl-tRNA(Gln) <=> L-Glutamate. ATP + L-Glutamate + tRNA(Gln) <=> AMP + Diphosphate + L-Glutamyl-tRNA(Gln) (R03651, EC 6.1.1.24). Catalysed by nondiscriminating glutamyl-tRNA synthetase: LEUM_0161.
  alpha-D-Galactosyl-(1->4)-beta-D-galactosyl-(1->4)-beta-D-glucosyl-(1<->1)-ceramide <=> Lactosylceramide. alpha-D-Galactosyl-(1->4)-beta-D-galactosyl-(1->4)-beta-D-glucosyl-(1<->1)-ceramide + H2O <=> D-Galactose + Lactosylceramide (R03618, EC 3.2.1.22). Catalysed by alpha-galactosidase: LEUM_0882.
  L-Selenocysteine <=> L-Selenocystathionine. O-Phosphorylhomoserine + L-Selenocysteine <=> L-Selenocystathionine + Orthophosphate (R04944, EC 2.5.1.48). Catalysed by cystathionine gamma-synthase: LEUM_1237, LEUM_1805.
  L-Selenocystathionine <=> Selenohomocysteine. L-Selenocystathionine + H2O <=> Selenohomocysteine + Ammonia + Pyruvate (R04941, EC 4.4.1.13). Catalysed by cysteine-S-conjugate beta-lyase: LEUM_1288, LEUM_1804.
  Selenohomocysteine <=> L-Selenomethionine. Selenohomocysteine + 5-Methyltetrahydropteroyltri-L-glutamate <=> L-Selenomethionine + Tetrahydropteroyltri-L-glutamate (R09365, EC 2.1.1.14). Catalysed by 5-methyltetrahydropteroyltriglutamate--homocysteine methyltransferase: LEUM_1794.
  L-Selenomethionine <=> Selenomethionyl-tRNA(Met). ATP + L-Selenomethionine + tRNA(Met) <=> AMP + Diphosphate + Selenomethionyl-tRNA(Met) (R04773, EC 6.1.1.10). Catalysed by methionyl-tRNA synthetase: LEUM_0300.
  L-Selenocysteine <=> L-Selenocystathionine. O-Succinyl-L-homoserine + L-Selenocysteine <=> L-Selenocystathionine + Succinate (R04946, EC 2.5.1.48). Catalysed by cystathionine gamma-synthase: LEUM_1237, LEUM_1805.
  trans-3-Chloroallyl aldehyde <=> trans-3-Chloro-2-propene-1-ol. trans-3-Chloro-2-propene-1-ol + NAD+ <=> trans-3-Chloroallyl aldehyde + NADH + H+ (R05233, EC 1.1.1.1). Catalysed by acetaldehyde dehydrogenase / alcohol dehydrogenase: LEUM_0146; alcohol dehydrogenase, propanol-preferring: LEUM_1919.
  cis-3-Chloroallyl aldehyde <=> cis-3-Chloro-2-propene-1-ol. cis-3-Chloro-2-propene-1-ol + NAD+ <=> cis-3-Chloroallyl aldehyde + NADH + H+ (R05234, EC 1.1.1.1). Catalysed by acetaldehyde dehydrogenase / alcohol dehydrogenase: LEUM_0146; alcohol dehydrogenase, propanol-preferring: LEUM_1919.
  (R)-Lipoate <=> Lipoyl-AMP. ATP + (R)-Lipoate <=> Diphosphate + Lipoyl-AMP (R07770, EC 6.3.1.20). Catalysed by lipoate---protein ligase: LEUM_0736.
  N-Acetyl-D-galactosamine <=> N-Acetyl-D-galactosamine 6-phosphate. N-Acetyl-D-galactosamine + Protein N(pi)-phospho-L-histidine <=> N-Acetyl-D-galactosamine 6-phosphate + Protein histidine (R08366, EC 2.7.1.-). Catalysed by N-acetylgalactosamine PTS system EIIA component: LEUM_1273.
  D-Galactosamine <=> D-Galactosamine 6-phosphate. D-Galactosamine + Protein N(pi)-phospho-L-histidine <=> D-Galactosamine 6-phosphate + Protein histidine (R08367, EC 2.7.1.-). Catalysed by N-acetylgalactosamine PTS system EIIA component: LEUM_1273.
  Linamarin <=> Acetone cyanohydrin. Linamarin + H2O <=> Acetone cyanohydrin + beta-D-Glucose (R10040, EC 3.2.1.21). Catalysed by beta-glucosidase: LEUM_0875.
  (S)-2-Aminobutanoate <=> 2-Oxobutanoate. (S)-2-Aminobutanoate + 2-Oxoglutarate <=> 2-Oxobutanoate + L-Glutamate (R10991, EC 2.6.1.42). Catalysed by branched-chain amino acid aminotransferase: LEUM_1319.
  (S)-2-Aminobutanoate <=> gamma-L-Glutamyl-L-2-aminobutyrate. ATP + L-Glutamate + (S)-2-Aminobutanoate <=> ADP + Orthophosphate + gamma-L-Glutamyl-L-2-aminobutyrate (R10993, EC 6.3.2.2). Catalysed by glutamate---cysteine ligase: LEUM_2049.
  (R)-Lipoate <=> Enzyme N6-(lipoyl)lysine. ATP + (R)-Lipoate + [Lipoyl-carrier protein]-L-lysine <=> Protein N6-(lipoyl)lysine + AMP + Diphosphate (R11143, EC 6.3.1.20). Catalysed by lipoate---protein ligase: LEUM_0736.
  Isomaltose <=> D-Glucose. Isomaltose + H2O <=> alpha-D-Glucose + D-Glucose (R01718, EC 3.2.1.10). Catalysed by oligo-1,6-glucosidase: LEUM_0828, LEUM_0897, LEUM_0899.
  Acyl-[acyl-carrier protein] <=> Acyl phosphate. Acyl-[acyl-carrier protein] + Orthophosphate <=> Acyl phosphate + Acyl-carrier protein (R12240, EC 2.3.1.274). Catalysed by phosphate acyltransferase: LEUM_0537.
  (R)-Lipoate <=> Lipoylprotein. ATP + (R)-Lipoate + Glycine cleavage system H <=> Lipoylprotein + AMP + Diphosphate (R12433, EC 6.3.1.20). Catalysed by lipoate---protein ligase: LEUM_0736.
  Dihydrolipoate <=> Dihydrolipoyl-AMP. ATP + Dihydrolipoate <=> Dihydrolipoyl-AMP + Diphosphate (R12434). Catalysed by lipoate---protein ligase: LEUM_0736.
  Daidzin <=> Daidzein. Daidzin + H2O <=> Daidzein + beta-D-Glucose (R13051, EC 3.2.1.21). Catalysed by beta-glucosidase: LEUM_0875.
  Acyl-[acyl-carrier protein] + Malonyl-[acyl-carrier protein] <=> 3-Oxoacyl-[acyl-carrier protein] + CO2 + Acyl-carrier protein (R02768, EC 2.3.1.179). Catalysed by 3-oxoacyl-[acyl-carrier-protein] synthase II: LEUM_0314.

Other genes on the map:
  LEUM_1875: F0F1-type ATP synthase, subunit a [K02108]
  LEUM_1873: ATP synthase F0 subcomplex B subunit [K02109]
  LEUM_1874: ATP synthase F0 subcomplex C subunit [K02110]
  LEUM_1871: ATP synthase F1 subcomplex alpha subunit [K02111; EC 7.1.2.2, 7.2.2.1]
  LEUM_1869: ATP synthase F1 subcomplex beta subunit [K02112; EC 7.1.2.2, 7.2.2.1]
  LEUM_1872: ATP synthase F1 subcomplex delta subunit [K02113]
  LEUM_1868: ATP synthase F1 subcomplex epsilon subunit [K02114]
  LEUM_1870: ATP synthase F1 subcomplex gamma subunit [K02115]
  LEUM_0354: Glucosamine-6-phosphate isomerase [K02564; EC 3.5.99.6]
  LEUM_0224: NADH dehydrogenase, FAD-containing subunit [K03885; EC 1.6.5.9]
  LEUM_0651: Membrane carboxypeptidase (penicillin-binding protein) [K05366; EC 2.4.99.28, 3.4.16.4]
  LEUM_0353: D-alanyl-D-alanine carboxypeptidase [K07258; EC 3.4.16.4]
  LEUM_2017: D-alanyl-D-alanine carboxypeptidase [K07258; EC 3.4.16.4]
  LEUM_0292: D-Ala-D-Ala carboxypeptidase, Metallo peptidase, MEROPS family M15B [K07260; EC 3.4.17.14]
  LEUM_1498: Cell division protein FtsI/penicillin-binding protein 2 [K08724]
  LEUM_0018: aminotransferase [K08969; EC 2.6.1.117]
  LEUM_1213: Membrane carboxypeptidase (penicillin-binding protein) [K12555; EC 2.4.99.28, 3.4.16.4]
  LEUM_0328: cell elongation-specific peptidoglycan D,D-transpeptidase [K21465]

Modules complete in this genome:
  Valine/isoleucine biosynthesis, pyruvate => valine / 2-oxobutanoate => isoleucine (M00019)
  Cysteine biosynthesis, serine => cysteine (M00021)
  Tryptophan biosynthesis, chorismate => tryptophan (M00023)
  C10-C20 isoprenoid biosynthesis, bacteria (M00364)
  Ornithine biosynthesis, glutamate => ornithine (M00028)
  De novo purine biosynthesis, PRPP + glutamine => IMP (M00048)
  Adenine ribonucleotide biosynthesis, IMP => ADP,ATP (M00049)
  Pyrimidine ribonucleotide biosynthesis, UMP => UDP/UTP,CDP/CTP (M00052)
  Deoxyribonucleotide biosynthesis, ADP/GDP/CDP/UDP => dATP/dGTP/dCTP/dUTP (M00053)
  C1-unit interconversion, prokaryotes (M00140)
  Glycolysis, core module involving three-carbon compounds (M00002)
  PRPP biosynthesis, ribose-5P => PRPP (M00005)
  Pentose phosphate pathway, oxidative phase, glucose-6P => ribulose-5P (M00006)
  Menaquinone biosynthesis, chorismate (+ polyprenyl-PP) => menaquinol (M00116)
  Proline biosynthesis, glutamate => proline (M00015)
  Methionine biosynthesis, aspartate => homoserine => methionine (M00017)
  Threonine biosynthesis, aspartate => homoserine => threonine (M00018)
  Coenzyme A biosynthesis, pantothenate => CoA (M00120)
  Lycopene biosynthesis, geranylgeranyl-PP => lycopene (M00097)
  UDP-Glc biosynthesis, Glc => UDP-Glc (M00549)
  Ascorbate degradation, ascorbate => D-xylulose-5P (M00550)
  Galactose degradation, Leloir pathway, galactose => alpha-D-glucose-1P (M00632)
  UDP-Gal biosynthesis, Gal => UDP-Gal (M00554)
  Isoleucine biosynthesis, threonine => 2-oxobutanoate => isoleucine (M00570)
  F-type ATPase, prokaryotes and chloroplasts (M00157)
  Phosphate acetyltransferase-acetate kinase pathway, acetyl-CoA => acetate (M00579)
  Leucine biosynthesis, 2-oxoisovalerate => 2-oxoisocaproate (M00432)
  Fatty acid biosynthesis, initiation (M00082)
  Fatty acid biosynthesis, elongation (M00083)
  Pyruvate oxidation, pyruvate => acetyl-CoA (M00307)
  Arginine biosynthesis, ornithine => arginine (M00844)
  dTDP-L-Rha biosynthesis, Glc-1P => dTDP-L-Rha (M00793)
  Pyrimidine deoxyribonucleotide biosynthesis, UDP => dTTP (M00938)
  UDP-GlcNAc biosynthesis, prokaryotes, Fru-6P => UDP-GlcNAc (M00909)
  Thiamine salvage pathway, HMP/HET => TMP (M00899)
  UDP-MurNAc biosynthesis, Fru-6P => UDP-MurNAc (M00995)
  UDP-Galf biosynthesis, UDP-Glc => UDP-Galf (M01004)

Related pathways:
  Glycolysis / Gluconeogenesis; Citrate cycle (TCA cycle); Pentose phosphate pathway; Pentose and glucuronate interconversions; Fructose and mannose metabolism; Galactose metabolism; Ascorbate and aldarate metabolism; Fatty acid biosynthesis; Ubiquinone and other terpenoid-quinone biosynthesis; Oxidative phosphorylation; Arginine biosynthesis; Purine metabolism; Pyrimidine metabolism; Alanine, aspartate and glutamate metabolism; Glycine, serine and threonine metabolism; Monobactam biosynthesis; Cysteine and methionine metabolism; Valine, leucine and isoleucine degradation; Valine, leucine and isoleucine biosynthesis; Lysine biosynthesis; Lysine degradation; Arginine and proline metabolism; Carbapenem biosynthesis; Histidine metabolism; Tyrosine metabolism; Benzoate degradation; Phenylalanine, tyrosine and tryptophan biosynthesis; Novobiocin biosynthesis; Taurine and hypotaurine metabolism; Selenocompound metabolism; Cyanoamino acid metabolism; D-Amino acid metabolism; Glutathione metabolism; Starch and sucrose metabolism; Other glycan degradation; Amino sugar and nucleotide sugar metabolism; Streptomycin biosynthesis; Polyketide sugar unit biosynthesis; Acarbose and validamycin biosynthesis; Lipopolysaccharide biosynthesis; O-Antigen nucleotide sugar biosynthesis; Exopolysaccharide biosynthesis; Peptidoglycan biosynthesis; Teichoic acid biosynthesis; Glycerolipid metabolism; Inositol phosphate metabolism; Glycerophospholipid metabolism; Sphingolipid metabolism; Pyruvate metabolism; Chloroalkane and chloroalkene degradation; Naphthalene degradation; Glyoxylate and dicarboxylate metabolism; Propanoate metabolism; Butanoate metabolism; C5-Branched dibasic acid metabolism; One carbon pool by folate; Methane metabolism; Carbon fixation by Calvin cycle; Other carbon fixation pathways; Thiamine metabolism; Riboflavin metabolism; Vitamin B6 metabolism; Nicotinate and nicotinamide metabolism; Pantothenate and CoA biosynthesis; Biotin metabolism; Lipoic acid metabolism; Folate biosynthesis; Porphyrin metabolism; Terpenoid backbone biosynthesis; Carotenoid biosynthesis; Nitrogen metabolism; Sulfur metabolism; Degradation of flavonoids; Biosynthesis of various plant secondary metabolites
